Pathway: Mannose type O-glycan biosynthesis - Rhodococcus sp. WMMA185
KEGG pathway rhw00515
Organism: Rhodococcus sp. WMMA185 (Prokaryotes > Bacteria > Actinomycetota > Rhodococcus)
Genes are placed on KEGG's reference pathway by orthology. The organism may not use every step.
Class: Metabolism > Glycan biosynthesis and metabolism

Biosynthesis of mammalian O-mannosyl glycans is initiated by the transfer of mannose from mannose-P-Dol to serine or threonine residue, followed by extensions with N-acetylglucosamine (GlcNAc) and galactose (Gal) to generate core M1, M2 and M3 glycans. Core M1 and M2 glycans can then be further attached by fucose residues, sialic acid terminals and sulfatded glucuroinc acid terminals. Core M3 glycan is involved in the synthesis of alpha-dystroglycan, a heavily glycosylated protein found in muscle and brain tissues. Core M3 glycan contains a tandem repeat of ribitol 5-phosphate (Rbo5P) and -alpha3-GlcA-beta3-Xyl- repeating structures. Defects of genes encoding core glycans and modified core M3 glycans are associated with various congenital diseases, such as muscular dystrophies caused by reduced O-mannosylation of alpha-dystroglycan in skeletal muscles.

Reactions
- Dolichyl phosphate D-mannose + [Protein]-L-serine => (Man)1 (Ser/Thr)1. Dolichyl phosphate D-mannose + [Protein]-L-serine <=> Dolichyl phosphate + G13027 (R07620, EC 2.4.1.109). Catalysed by dolichyl-phosphate-mannose-protein mannosyltransferase: BFN03_01725.
